AGORA 1.03 Streptococcus thoraltensis DSM 12221: Histidine metabolism
Organism: Streptococcus thoraltensis DSM 12221
6 reactions and 7 genes.

- L-histidine -> Ammonium + Urocanate in the cytosol. Histidase, encoded by g.29709.CDS.931.
- Water + Urocanate -> 4-Imidazolone-5-propanoate in the cytosol. Urocanase (EC 4.2.1.49), encoded by g.29709.CDS.2.
- 4-Imidazolone-5-propanoate + Water -> N-Formimidoyl-L-glutamate + proton in the cytosol. Imidazolonepropionase (EC 3.5.2, 3.5.2.7), encoded by g.29709.CDS.384.
- N-Formimidoyl-L-glutamate + Water + proton -> Formamide + L-glutamate(1-) in the cytosol. formimidoylglutamase (EC 3.5.3.8), encoded by g.29709.CDS.22 or g.29709.CDS.2011.
- proton + L-histidine -> carbon dioxide + histamium in the cytosol. Histidine Decarboxylase (EC 4.1.1.22, 4.1.1.28), encoded by g.29709.CDS.934.
- Water + Indole-3-acetamide -> indole-3-acetate + Ammonium in the cytosol. iad[c] amidohydrolase, encoded by g.29709.CDS.1531.

Genes: g.29709.CDS.22, g.29709.CDS.2011, g.29709.CDS.931, g.29709.CDS.934, g.29709.CDS.1531, g.29709.CDS.384, g.29709.CDS.2